Methane metabolism in Bacillus cereus B4264
Subsystem of AGORA2 Bacillus cereus B4264, a genome-scale metabolic model of Bacillus cereus B4264, version 2.01. It holds 4 reactions and 4 genes.

reaction | equation | compartment | EC | gene rule | PMID
alpha,beta-Dihydroxyethyl-TPP:formaldehyde glycolaldehydetransferase | alpha,beta-Dihydroxyethyl-ThDP + formaldehyde <=> glycerone + H+ + Thiamine diphosphate | cytosol | - | WP_000366452.1 | -
D-Xylulose-5-phosphate:formaldehyde glycolaldehydetransferase | formaldehyde + D-xylulose 5-phosphate(2-) <=> glycerone + Glyceraldehyde 3-phosphate | cytosol | - | WP_000366452.1 | -
5,10-Methylenetetrahydromethanopterin: NADP+ Oxidoreductase | 5,10-Methylenetetrahydromethanopterin + NADP+ <=> 5,10-Methenyl-5,6,7,8-tetrahydromethanopterin + NADPH | cytosol | - | WP_000259555.1 | -
S-(hydroxymethyl)glutathione:NADP+ oxidoreductase | S-(hydroxymethyl)glutathione(1-) + NADP+ <=> S-formylglutathionate(1-) + H+ + NADPH | cytosol | 1.1.1.284 | WP_000649085.1 or BCB4264_RS15335 | -